Inositol phosphate metabolism in Escherichia coli O157 H7 str Sakai
Subsystem of AGORA2 Escherichia coli O157 H7 str Sakai, a genome-scale metabolic model of Escherichia coli O157 H7 str Sakai, version 2.01. It holds 3 reactions and 1 gene.

1. Myo-Inositol 1-Phosphatase, EC 3.1.3.25
   H2O + 1D-myo-inositol 1-phosphate(2-) -> myo-inositol + phosphate  (cytosol)
   Genes: 386585.9.peg.3551

2. Myo-Inositol 3-Phosphatase, EC 3.1.3.25
   H2O + 1D-myo-inositol 3-phosphate(2-) -> myo-inositol + phosphate  (cytosol)
   Genes: 386585.9.peg.3551

3. Myo-Inositol 4-Phosphatase, EC 3.1.3.25
   H2O + 1D-myo-inositol 4-phosphate(2-) -> myo-inositol + phosphate  (cytosol)
   Genes: 386585.9.peg.3551